Fatty acid elongation in an organism or community that the file does not name
Subsystem of GFM_MEintmetabat3163_SEED_model (celawson87/reverseEcology), a genome-scale metabolic model of an organism or community that the file does not name. It holds 18 reactions and 22 genes.
The model file names no subsystems; reactions are grouped by the subsystem or pathway that their identifiers have in BiGG, VMH, KEGG or MetaCyc, so a group may be only a fragment of its pathway.

1. (S)-3-Hydroxytetradecanoyl-CoA hydro-lyase (rxn03241_c0), EC 4.2.1.74
   (S)-3-Hydroxytetradecanoyl-CoA <=> H2O + (2E)-Tetradecenoyl-CoA  (cytosol_0)
   Genes: kb|g.236116.CDS.404 or kb|g.236116.CDS.872 or kb|g.236116.CDS.191 or kb|g.236116.CDS.816 or kb|g.236116.CDS.1765 or kb|g.236116.CDS.1351 or kb|g.236116.CDS.630 or kb|g.236116.CDS.629 or kb|g.236116.CDS.192 or kb|g.236116.CDS.1277 or kb|g.236116.CDS.814 or kb|g.236116.CDS.981 or kb|g.236116.CDS.1574 or kb|g.236116.CDS.1449 or kb|g.236116.CDS.420 or kb|g.236116.CDS.303

2. Lauroyl-CoA:acetyl-CoA C-acyltransferase (rxn06510_c0), EC 2.3.1.16
   Lauroyl-CoA + Acetyl-CoA <=> CoA + 3-Oxotetradecanoyl-CoA  (cytosol_0)
   Genes: kb|g.236116.CDS.66 or kb|g.236116.CDS.493 or kb|g.236116.CDS.736 or kb|g.236116.CDS.173 or kb|g.236116.CDS.909

3. (S)-3-Hydroxytetradecanoyl-CoA:NAD+ oxidoreductase (rxn06777_c0), EC 1.1.1.35
   NAD + (S)-3-Hydroxytetradecanoyl-CoA <=> H+ + NADH + 3-Oxotetradecanoyl-CoA  (cytosol_0)
   Genes: unknown gene and kb|g.236116.CDS.500

4. (S)-Hydroxydecanoyl-CoA:NAD+ oxidoreductase (rxn03244_c0), EC 1.1.1.35
   (S)-Hydroxydecanoyl-CoA + NAD <=> H+ + NADH + 3-Oxodecanoyl-CoA  (cytosol_0)
   Genes: unknown gene and kb|g.236116.CDS.500

5. Octanoyl-CoA:acetyl-CoA C-acyltransferase (rxn02680_c0), EC 2.3.1.16
   Octanoyl-CoA + Acetyl-CoA <=> 3-Oxodecanoyl-CoA + CoA  (cytosol_0)
   Genes: kb|g.236116.CDS.66 or kb|g.236116.CDS.493 or kb|g.236116.CDS.736 or kb|g.236116.CDS.173 or kb|g.236116.CDS.909

6. (S)-Hydroxydecanoyl-CoA hydro-lyase (rxn03245_c0), EC 4.2.1.74
   (S)-Hydroxydecanoyl-CoA <=> H2O + (2E)-Decenoyl-CoA  (cytosol_0)
   Genes: kb|g.236116.CDS.404 or kb|g.236116.CDS.872 or kb|g.236116.CDS.191 or kb|g.236116.CDS.816 or kb|g.236116.CDS.1765 or kb|g.236116.CDS.1351 or kb|g.236116.CDS.630 or kb|g.236116.CDS.629 or kb|g.236116.CDS.192 or kb|g.236116.CDS.1277 or kb|g.236116.CDS.814 or kb|g.236116.CDS.981 or kb|g.236116.CDS.1574 or kb|g.236116.CDS.1449 or kb|g.236116.CDS.420 or kb|g.236116.CDS.303

7. (S)-3-Hydroxydodecanoyl-CoA hydro-lyase (rxn02911_c0), EC 4.2.1.74
   (S)-3-Hydroxydodecanoyl-CoA <=> (2E)-Dodecenoyl-CoA + H2O  (cytosol_0)
   Genes: kb|g.236116.CDS.404 or kb|g.236116.CDS.872 or kb|g.236116.CDS.191 or kb|g.236116.CDS.816 or kb|g.236116.CDS.1765 or kb|g.236116.CDS.1351 or kb|g.236116.CDS.630 or kb|g.236116.CDS.629 or kb|g.236116.CDS.192 or kb|g.236116.CDS.1277 or kb|g.236116.CDS.814 or kb|g.236116.CDS.981 or kb|g.236116.CDS.1574 or kb|g.236116.CDS.1449 or kb|g.236116.CDS.420 or kb|g.236116.CDS.303

8. Hexanoyl-CoA:acetyl-CoA C-acyltransferase (rxn03248_c0), EC 2.3.1.16
   Hexanoyl-CoA + Acetyl-CoA <=> 3-Oxooctanoyl-CoA + CoA  (cytosol_0)
   Genes: kb|g.236116.CDS.66 or kb|g.236116.CDS.493 or kb|g.236116.CDS.736 or kb|g.236116.CDS.173 or kb|g.236116.CDS.909

9. (S)-Hydroxyoctanoyl-CoA:NAD+ oxidoreductase (rxn03246_c0), EC 1.1.1.35
   (S)-Hydroxyoctanoyl-CoA + NAD <=> H+ + NADH + 3-Oxooctanoyl-CoA  (cytosol_0)
   Genes: unknown gene and kb|g.236116.CDS.500

10. (S)-3-Hydroxyhexadecanoyl-CoA:NAD+ oxidoreductase (rxn03239_c0), EC 1.1.1.35
   NAD + (S)-3-Hydroxyhexadecanoyl-CoA <=> H+ + 3-Oxopalmitoyl-CoA + NADH  (cytosol_0)
   Genes: unknown gene and kb|g.236116.CDS.500

11. myristoyl-CoA:acetylCoA C-myristoyltransferase (rxn02804_c0), EC 2.3.1.16
   Myristoyl-CoA + Acetyl-CoA <=> 3-Oxopalmitoyl-CoA + CoA  (cytosol_0)
   Genes: kb|g.236116.CDS.66 or kb|g.236116.CDS.493 or kb|g.236116.CDS.736 or kb|g.236116.CDS.173 or kb|g.236116.CDS.909

12. (S)-3-Hydroxydodecanoyl-CoA:NAD+ oxidoreductase (rxn03242_c0), EC 1.1.1.35
   (S)-3-Hydroxydodecanoyl-CoA + NAD <=> H+ + NADH + 3-Oxododecanoyl-CoA  (cytosol_0)
   Genes: unknown gene and kb|g.236116.CDS.500

13. Decanoyl-CoA:acetyl-CoA C-acyltransferase (rxn03243_c0), EC 2.3.1.16
   Decanoyl-CoA + Acetyl-CoA <=> 3-Oxododecanoyl-CoA + CoA  (cytosol_0)
   Genes: kb|g.236116.CDS.66 or kb|g.236116.CDS.493 or kb|g.236116.CDS.736 or kb|g.236116.CDS.173 or kb|g.236116.CDS.909

14. (S)-Hydroxyhexanoyl-CoA hydro-lyase (rxn03250_c0), EC 4.2.1.74
   (S)-Hydroxyhexanoyl-CoA <=> H2O + (2E)-Hexenoyl-CoA  (cytosol_0)
   Genes: kb|g.236116.CDS.404 or kb|g.236116.CDS.872 or kb|g.236116.CDS.191 or kb|g.236116.CDS.816 or kb|g.236116.CDS.1765 or kb|g.236116.CDS.1351 or kb|g.236116.CDS.630 or kb|g.236116.CDS.629 or kb|g.236116.CDS.192 or kb|g.236116.CDS.1277 or kb|g.236116.CDS.814 or kb|g.236116.CDS.981 or kb|g.236116.CDS.1574 or kb|g.236116.CDS.1449 or kb|g.236116.CDS.420 or kb|g.236116.CDS.303

15. Acetyl-CoA:acetyl-CoA C-acetyltransferase (rxn00874_c0), EC 2.3.1.16
   Butyryl-CoA + Acetyl-CoA <=> CoA + 3-Oxohexanoyl-CoA  (cytosol_0)
   Genes: (kb|g.236116.CDS.66 or kb|g.236116.CDS.493 or kb|g.236116.CDS.736 or kb|g.236116.CDS.173 or kb|g.236116.CDS.909) or (kb|g.236116.CDS.493 or kb|g.236116.CDS.736 or kb|g.236116.CDS.173 or kb|g.236116.CDS.909)

16. (S)-Hydroxyhexanoyl-CoA:NAD+ oxidoreductase (rxn03249_c0), EC 1.1.1.35
   NAD + (S)-Hydroxyhexanoyl-CoA <=> H+ + NADH + 3-Oxohexanoyl-CoA  (cytosol_0)
   Genes: unknown gene and kb|g.236116.CDS.500

17. (S)-3-Hydroxyhexadecanoyl-CoA hydro-lyase (rxn03240_c0), EC 4.2.1.74
   (S)-3-Hydroxyhexadecanoyl-CoA <=> (2E)-Hexadecenoyl-CoA + H2O  (cytosol_0)
   Genes: kb|g.236116.CDS.404 or kb|g.236116.CDS.872 or kb|g.236116.CDS.191 or kb|g.236116.CDS.816 or kb|g.236116.CDS.1765 or kb|g.236116.CDS.1351 or kb|g.236116.CDS.630 or kb|g.236116.CDS.629 or kb|g.236116.CDS.192 or kb|g.236116.CDS.1277 or kb|g.236116.CDS.814 or kb|g.236116.CDS.981 or kb|g.236116.CDS.1574 or kb|g.236116.CDS.1449 or kb|g.236116.CDS.420 or kb|g.236116.CDS.303

18. (S)-Hydroxyoctanoyl-CoA hydro-lyase (rxn03247_c0), EC 4.2.1.74
   (S)-Hydroxyoctanoyl-CoA <=> H2O + (2E)-Octenoyl-CoA  (cytosol_0)
   Genes: kb|g.236116.CDS.404 or kb|g.236116.CDS.872 or kb|g.236116.CDS.191 or kb|g.236116.CDS.816 or kb|g.236116.CDS.1765 or kb|g.236116.CDS.1351 or kb|g.236116.CDS.630 or kb|g.236116.CDS.629 or kb|g.236116.CDS.192 or kb|g.236116.CDS.1277 or kb|g.236116.CDS.814 or kb|g.236116.CDS.981 or kb|g.236116.CDS.1574 or kb|g.236116.CDS.1449 or kb|g.236116.CDS.420 or kb|g.236116.CDS.303